One subsystem of Andres (Talon-Jost/SynCom), a genome-scale metabolic model of an organism or community that the file does not name: 6 reactions and 3 genes.

reaction | equation | compartment | EC | gene rule | PMID
ATP:2-dehydro-3-deoxy-D-gluconate 6-phosphotransferase | ATP + 2-keto-3-deoxygluconate -> H+ + ADP + 2-Keto-3-deoxy-6-phosphogluconate | cytosol | 2.7.1.178, 2.7.1.45 | gnl_DSMZ_unitig_0_quiver_consensus_4141028_4140132 | -
2-dehydro-3-deoxy-D-gluconate-6-phosphate D-glyceraldehyde-3-phosphate-lyase | 2-Keto-3-deoxy-6-phosphogluconate <-> Pyruvate + Glyceraldehyde3-phosphate | cytosol | 4.1.2.55, 4.1.2.14 | gnl_DSMZ_unitig_0_quiver_consensus_5267955_5267329 | -
2-dehydro-3-deoxy-D-galactonate-6-phosphate D-glyceraldehyde-3-phosphate-lyase (pyruvate-forming) | 2-Dehydro-3-deoxy-D-galactonate 6-phosphate <-> Pyruvate + Glyceraldehyde3-phosphate | cytosol | 4.1.2.55, 4.1.2.14 | gnl_DSMZ_unitig_0_quiver_consensus_5267955_5267329 | -
D-4-Hydroxy-2-oxoglutarate glyoxylate-lyase | (2R)-2-hydroxy-4-oxopentanedioate <-> Pyruvate + Glyoxalate | cytosol | 4.1.1.112, 4.1.1.3, 7.2.4.2 | gnl_DSMZ_unitig_0_quiver_consensus_6969781_6967994 or gnl_DSMZ_unitig_0_quiver_consensus_5267955_5267329 | -
2-Dehydro-3-deoxy-D-gluconate:NAD+ 5-oxidoreductase | NAD + 2-keto-3-deoxygluconate <-> H+ + NADH + 2,5-Diketo-3-deoxy-D-gluconate | cytosol | 1.1.1.125 | - | -
ATP:2-dehydro-3-deoxy-D-gluconate 6-phosphotransferase | ATP + 2-keto-3-deoxygluconate -> H+ + ADP + 2-Dehydro-3-deoxy-D-galactonate 6-phosphate | cytosol | 2.7.1.178, 2.7.1.45 | gnl_DSMZ_unitig_0_quiver_consensus_4141028_4140132 | -

Subsystem: 3,6-anhydro-alpha-L-galactopyranose degradation